One subsystem of AGORA2 Moraxella catarrhalis BC7, a genome-scale metabolic model of Moraxella catarrhalis BC7, version 2.01: 5 reactions and 5 genes.
Reactions are grouped by the subsystem they have in other AGORA2 strains.

1. Dimethylallyltranstransferase, EC 2.5.1.1
   Dimethylallyl diphosphate + Isopentenyl diphosphate => Geranyl diphosphate + Diphosphate  (cytoplasm)
   Genes: WP_003656733.1 and E9S_RS07330 and unknown genes
   Rhea 22411; KEGG R01658; MetaNetX MNXR97512

2. Geranyltranstransferase, EC 2.5.1.10
   Geranyl diphosphate + Isopentenyl diphosphate => Farnesyl diphosphate + Diphosphate  (cytoplasm)
   Genes: DQN50_RS05550 or (WP_003656733.1 and E9S_RS07330 and unknown genes or E9S_RS07330
   Rhea 19364; KEGG R02003; MetaNetX MNXR99634

3. Farnesyltranstransferase, EC 2.5.1.29
   Farnesyl diphosphate + Isopentenyl diphosphate => 2-trans,6-trans,10-trans-geranylgeranyl diphosphate(3-) + Diphosphate  (cytoplasm)
   Genes: DQN50_RS05550
   MetaNetX MNXR55435

4. Farnesyltranstransferase (Trans, Trans, Cis-Geranylgeranyl Diphosphate-Generating), EC 2.5.1.-
   Farnesyl diphosphate + Isopentenyl diphosphate => Diphosphate + trans,trans,cis-Geranylgeranyl diphosphate  (cytoplasm)
   Genes: E9S_RS02325
   MetaNetX MNXR99666

5. Squalene epoxidase (nad[c])
   H+ + NADH + O2 + squalene => (S)-2,3-epoxysqualene + H2O + NAD+  (cytoplasm)
   Genes: WP_003659370.1
   MetaNetX MNXR4898

Subsystem: Cholesterol metabolism